A KEGG organism pathway
Organism: Actinoalloteichus sp. AHMU CJ021 (Prokaryotes > Bacteria > Actinomycetota > Actinoalloteichus)
Derived from the reference map by orthology, which does not show that the pathway is active here.

Reaction sequence 1 (genes listed for only part of it):
1. Acetyl-CoA <=> Malonyl-CoA. ATP + Acetyl-CoA + HCO3- <=> ADP + Orthophosphate + Malonyl-CoA (R00742, EC 6.4.1.2). Catalysed by acetyl-CoA carboxylase, biotin carboxylase subunit: C1701_02350; acetyl-CoA carboxylase biotin carboxyl carrier protein: C1701_02355, C1701_14865; acetyl-CoA/propionyl-CoA/long-chain acyl-CoA carboxylase, biotin carboxylase, biotin carboxyl carrier protein: C1701_14455; acetyl-CoA/propionyl-CoA carboxylase carboxyl transferase subunit: C1701_06055.
2. Malonyl-CoA => Malonyl-[acyl-carrier protein]. Malonyl-CoA + Acyl-carrier protein <=> CoA + Malonyl-[acyl-carrier protein] (R01626, EC 2.3.1.39). Catalysed by [acyl-carrier-protein] S-malonyltransferase: C1701_01495, C1701_06035.
3. From the substrate of step 1: Acetyl-CoA => Acetyl-[acyl-carrier protein]. Reaction R01624. No gene is listed for this step.
4. Acetyl-[acyl-carrier protein] + Malonyl-[acyl-carrier protein] => Acetoacetyl-[acp]. Acetyl-[acyl-carrier protein] + Malonyl-[acyl-carrier protein] <=> Acetoacetyl-[acp] + CO2 + Acyl-carrier protein (R04355, EC 2.3.1.179). Catalysed by 3-oxoacyl-[acyl-carrier-protein] synthase II: C1701_01515, C1701_06050.
- Alternative to steps 3-4: Acetyl-CoA + Malonyl-[acyl-carrier protein] => Acetoacetyl-[acp]. Acetyl-CoA + Malonyl-[acyl-carrier protein] <=> Acetoacetyl-[acp] + CoA + CO2 (R10707, EC 2.3.1.180). Catalysed by 3-oxoacyl-[acyl-carrier-protein] synthase III: C1701_06040, C1701_26605.

Further reactions:
- Acetoacetyl-[acp] <=> (3R)-3-Hydroxybutanoyl-[acyl-carrier protein]. (3R)-3-Hydroxybutanoyl-[acyl-carrier protein] + NADP+ <=> Acetoacetyl-[acp] + NADPH + H+ (R04533, EC 1.1.1.100). Catalysed by 3-oxoacyl-[acyl-carrier protein] reductase: C1701_05310, C1701_01395, C1701_01535, C1701_10185, C1701_24525, C1701_20765, C1701_00160.
- (3R)-3-Hydroxybutanoyl-[acyl-carrier protein] <=> But-2-enoyl-[acyl-carrier protein]. (3R)-3-Hydroxybutanoyl-[acyl-carrier protein] <=> But-2-enoyl-[acyl-carrier protein] + H2O (R04428, EC 4.2.1.59). Catalysed by 3-hydroxyacyl-[acyl-carrier-protein] dehydratase: C1701_01525.
- Butyryl-[acp] + Malonyl-[acyl-carrier protein] => 3-Oxohexanoyl-[acp]. Butyryl-[acp] + Malonyl-[acyl-carrier protein] <=> 3-Oxohexanoyl-[acp] + CO2 + Acyl-carrier protein (R04952, EC 2.3.1.179). Catalysed by 3-oxoacyl-[acyl-carrier-protein] synthase II: C1701_01515, C1701_06050.
- 3-Oxohexanoyl-[acp] <=> (3R)-3-Hydroxyhexanoyl-[acyl-carrier protein]. (3R)-3-Hydroxyhexanoyl-[acyl-carrier protein] + NADP+ <=> 3-Oxohexanoyl-[acp] + NADPH + H+ (R04953, EC 1.1.1.100). Catalysed by 3-oxoacyl-[acyl-carrier protein] reductase: C1701_05310, C1701_01395, C1701_01535, C1701_10185, C1701_24525, C1701_20765, C1701_00160.
- (3R)-3-Hydroxyhexanoyl-[acyl-carrier protein] <=> trans-Hex-2-enoyl-[acp]. (3R)-3-Hydroxyhexanoyl-[acyl-carrier protein] <=> trans-Hex-2-enoyl-[acp] + H2O (R04954, EC 4.2.1.59). Catalysed by 3-hydroxyacyl-[acyl-carrier-protein] dehydratase: C1701_01525.
- Hexanoyl-[acp] + Malonyl-[acyl-carrier protein] => 3-Oxooctanoyl-[acp]. Hexanoyl-[acp] + Malonyl-[acyl-carrier protein] <=> 3-Oxooctanoyl-[acp] + CO2 + Acyl-carrier protein (R04957, EC 2.3.1.179). Catalysed by 3-oxoacyl-[acyl-carrier-protein] synthase II: C1701_01515, C1701_06050.
- 3-Oxooctanoyl-[acp] <=> (3R)-3-Hydroxyoctanoyl-[acyl-carrier protein]. (3R)-3-Hydroxyoctanoyl-[acyl-carrier protein] + NADP+ <=> 3-Oxooctanoyl-[acp] + NADPH + H+ (R04536, EC 1.1.1.100). Catalysed by 3-oxoacyl-[acyl-carrier protein] reductase: C1701_05310, C1701_01395, C1701_01535, C1701_10185, C1701_24525, C1701_20765, C1701_00160.
- (3R)-3-Hydroxyoctanoyl-[acyl-carrier protein] <=> trans-Oct-2-enoyl-[acp]. (3R)-3-Hydroxyoctanoyl-[acyl-carrier protein] <=> trans-Oct-2-enoyl-[acp] + H2O (R04537, EC 4.2.1.59). Catalysed by 3-hydroxyacyl-[acyl-carrier-protein] dehydratase: C1701_01525.
- Octanoyl-[acp] + Malonyl-[acyl-carrier protein] => 3-Oxodecanoyl-[acp]. Octanoyl-[acp] + Malonyl-[acyl-carrier protein] <=> 3-Oxodecanoyl-[acp] + CO2 + Acyl-carrier protein (R04960, EC 2.3.1.179). Catalysed by 3-oxoacyl-[acyl-carrier-protein] synthase II: C1701_01515, C1701_06050.
- 3-Oxodecanoyl-[acp] <=> (3R)-3-Hydroxydecanoyl-[acyl-carrier protein]. (3R)-3-Hydroxydecanoyl-[acyl-carrier protein] + NADP+ <=> 3-Oxodecanoyl-[acp] + NADPH (R04534, EC 1.1.1.100). Catalysed by 3-oxoacyl-[acyl-carrier protein] reductase: C1701_05310, C1701_01395, C1701_01535, C1701_10185, C1701_24525, C1701_20765, C1701_00160.
- (3R)-3-Hydroxydecanoyl-[acyl-carrier protein] <=> trans-Dec-2-enoyl-[acp]. (3R)-3-Hydroxydecanoyl-[acyl-carrier protein] <=> trans-Dec-2-enoyl-[acp] + H2O (R04535, EC 4.2.1.59). Catalysed by 3-hydroxyacyl-[acyl-carrier-protein] dehydratase: C1701_01525.
- Decanoyl-[acp] + Malonyl-[acyl-carrier protein] => 3-Oxododecanoyl-[acp]. Decanoyl-[acp] + Malonyl-[acyl-carrier protein] <=> 3-Oxododecanoyl-[acp] + CO2 + Acyl-carrier protein (R04963, EC 2.3.1.179). Catalysed by 3-oxoacyl-[acyl-carrier-protein] synthase II: C1701_01515, C1701_06050.
- 3-Oxododecanoyl-[acp] <=> (3R)-3-Hydroxydodecanoyl-[acyl-carrier protein]. (3R)-3-Hydroxydodecanoyl-[acyl-carrier protein] + NADP+ <=> 3-Oxododecanoyl-[acp] + NADPH + H+ (R04964, EC 1.1.1.100). Catalysed by 3-oxoacyl-[acyl-carrier protein] reductase: C1701_05310, C1701_01395, C1701_01535, C1701_10185, C1701_24525, C1701_20765, C1701_00160.
- (3R)-3-Hydroxydodecanoyl-[acyl-carrier protein] <=> trans-Dodec-2-enoyl-[acp]. (3R)-3-Hydroxydodecanoyl-[acyl-carrier protein] <=> trans-Dodec-2-enoyl-[acp] + H2O (R04965, EC 4.2.1.59). Catalysed by 3-hydroxyacyl-[acyl-carrier-protein] dehydratase: C1701_01525.
- Dodecanoyl-[acyl-carrier protein] + Malonyl-[acyl-carrier protein] => 3-Oxotetradecanoyl-[acp]. Dodecanoyl-[acyl-carrier protein] + Malonyl-[acyl-carrier protein] <=> 3-Oxotetradecanoyl-[acp] + CO2 + Acyl-carrier protein (R04726, EC 2.3.1.179). Catalysed by 3-oxoacyl-[acyl-carrier-protein] synthase II: C1701_01515, C1701_06050.
- 3-Oxotetradecanoyl-[acp] <=> (3R)-3-Hydroxytetradecanoyl-[acyl-carrier protein]. (3R)-3-Hydroxytetradecanoyl-[acyl-carrier protein] + NADP+ <=> 3-Oxotetradecanoyl-[acp] + NADPH + H+ (R04566, EC 1.1.1.100). Catalysed by 3-oxoacyl-[acyl-carrier protein] reductase: C1701_05310, C1701_01395, C1701_01535, C1701_10185, C1701_24525, C1701_20765, C1701_00160.
- (3R)-3-Hydroxytetradecanoyl-[acyl-carrier protein] <=> trans-Tetradec-2-enoyl-[acp]. (3R)-3-Hydroxytetradecanoyl-[acyl-carrier protein] <=> trans-Tetradec-2-enoyl-[acp] + H2O (R04568, EC 4.2.1.59). Catalysed by 3-hydroxyacyl-[acyl-carrier-protein] dehydratase: C1701_01525.
- Tetradecanoyl-[acp] + Malonyl-[acyl-carrier protein] => 3-Oxohexadecanoyl-[acp]. Tetradecanoyl-[acp] + Malonyl-[acyl-carrier protein] <=> 3-Oxohexadecanoyl-[acp] + CO2 + Acyl-carrier protein (R04968, EC 2.3.1.179). Catalysed by 3-oxoacyl-[acyl-carrier-protein] synthase II: C1701_01515, C1701_06050.
- 3-Oxohexadecanoyl-[acp] <=> (3R)-3-Hydroxypalmitoyl-[acyl-carrier protein]. (3R)-3-Hydroxypalmitoyl-[acyl-carrier protein] + NADP+ <=> 3-Oxohexadecanoyl-[acp] + NADPH + H+ (R04543, EC 1.1.1.100). Catalysed by 3-oxoacyl-[acyl-carrier protein] reductase: C1701_05310, C1701_01395, C1701_01535, C1701_10185, C1701_24525, C1701_20765, C1701_00160.
- (3R)-3-Hydroxypalmitoyl-[acyl-carrier protein] <=> trans-Hexadec-2-enoyl-[acp]. (3R)-3-Hydroxypalmitoyl-[acyl-carrier protein] <=> trans-Hexadec-2-enoyl-[acp] + H2O (R04544, EC 4.2.1.59). Catalysed by 3-hydroxyacyl-[acyl-carrier-protein] dehydratase: C1701_01525.
- Hexadecanoic acid => Palmitoyl-CoA. ATP + Hexadecanoic acid + CoA <=> AMP + Palmitoyl-CoA + Diphosphate (R01280, EC 6.2.1.3). Catalysed by long-chain-fatty-acid---CoA ligase: C1701_05490, C1701_01385, C1701_02125, C1701_08565, C1701_22920.
- Acyl-[acyl-carrier protein] + Malonyl-[acyl-carrier protein] => 3-Oxoacyl-[acyl-carrier protein]. Acyl-[acyl-carrier protein] + Malonyl-[acyl-carrier protein] <=> 3-Oxoacyl-[acyl-carrier protein] + CO2 + Acyl-carrier protein (R02768, EC 2.3.1.179). Catalysed by 3-oxoacyl-[acyl-carrier-protein] synthase II: C1701_01515, C1701_06050.
- 3-Oxoacyl-[acyl-carrier protein] <=> (3R)-3-Hydroxyacyl-[acyl-carrier protein]. (3R)-3-Hydroxyacyl-[acyl-carrier protein] + NADP+ <=> 3-Oxoacyl-[acyl-carrier protein] + NADPH + H+ (R02767, EC 1.1.1.100). Catalysed by 3-oxoacyl-[acyl-carrier protein] reductase: C1701_05310, C1701_01395, C1701_01535, C1701_10185, C1701_24525, C1701_20765, C1701_00160.
- (3R)-3-Hydroxyacyl-[acyl-carrier protein] <=> trans-2,3-Dehydroacyl-[acyl-carrier protein]. (3R)-3-Hydroxyacyl-[acyl-carrier protein] <=> trans-2,3-Dehydroacyl-[acyl-carrier protein] + H2O (R10208, EC 4.2.1.59). Catalysed by 3-hydroxyacyl-[acyl-carrier-protein] dehydratase: C1701_01525.
- Hexadecanoyl-[acp] + Malonyl-[acyl-carrier protein] => 3-Oxostearoyl-[acp]. Hexadecanoyl-[acp] + Malonyl-[acyl-carrier protein] <=> 3-Oxostearoyl-[acp] + Acyl-carrier protein + CO2 (R07762, EC 2.3.1.179). Catalysed by 3-oxoacyl-[acyl-carrier-protein] synthase II: C1701_01515, C1701_06050.
- 3-Oxostearoyl-[acp] <=> (3R)-3-Hydroxyoctadecanoyl-[acyl-carrier protein]. 3-Oxostearoyl-[acp] + NADPH + H+ <=> (3R)-3-Hydroxyoctadecanoyl-[acyl-carrier protein] + NADP+ (R07763, EC 1.1.1.100). Catalysed by 3-oxoacyl-[acyl-carrier protein] reductase: C1701_05310, C1701_01395, C1701_01535, C1701_10185, C1701_24525, C1701_20765, C1701_00160.
- (3R)-3-Hydroxyoctadecanoyl-[acyl-carrier protein] <=> (2E)-Octadecenoyl-[acp]. (3R)-3-Hydroxyoctadecanoyl-[acyl-carrier protein] <=> (2E)-Octadecenoyl-[acp] + H2O (R07764, EC 2.3.1.-, 4.2.1.-). Catalysed by 3-hydroxyacyl-[acyl-carrier-protein] dehydratase: C1701_01525.
- Long-chain fatty acid => Long-chain acyl-CoA. ATP + Long-chain fatty acid + CoA <=> AMP + Diphosphate + Long-chain acyl-CoA (R00390, EC 6.2.1.3). Catalysed by long-chain-fatty-acid---CoA ligase: C1701_05490, C1701_01385, C1701_02125, C1701_08565, C1701_22920.

Compounds on the reference map, across all species:
Acetyl-CoA; Malonyl-CoA; Palmitoyl-CoA; Acyl-[acyl-carrier protein]; Acyl-carrier protein; Hexadecanoic acid; Malonate; Long-chain fatty acid; 3-Oxoacyl-[acyl-carrier protein]; trans-2,3-Dehydroacyl-[acyl-carrier protein]; (9Z)-Octadecenoic acid; Oleoyl-[acyl-carrier protein]; Malonyl-[acyl-carrier protein]; (3R)-3-Hydroxyacyl-[acyl-carrier protein]; Octadecanoic acid; Decanoic acid; Dodecanoic acid; Long-chain acyl-CoA; Acetyl-[acyl-carrier protein]; Octadecanoyl-[acyl-carrier protein]; cis-Dec-3-enoyl-[acp]; But-2-enoyl-[acyl-carrier protein]; (3R)-3-Hydroxybutanoyl-[acyl-carrier protein]; (3R)-3-Hydroxydecanoyl-[acyl-carrier protein]; (3R)-3-Hydroxyoctanoyl-[acyl-carrier protein]; (3R)-3-Hydroxypalmitoyl-[acyl-carrier protein]; (3R)-3-Hydroxytetradecanoyl-[acyl-carrier protein]; Dodecanoyl-[acyl-carrier protein]; Acetoacetyl-[acp]; Butyryl-[acp]; 3-Oxohexanoyl-[acp]; (3R)-3-Hydroxyhexanoyl-[acyl-carrier protein]; trans-Hex-2-enoyl-[acp]; Hexanoyl-[acp]; 3-Oxooctanoyl-[acp]; trans-Oct-2-enoyl-[acp]; Octanoyl-[acp]; 3-Oxodecanoyl-[acp]; trans-Dec-2-enoyl-[acp]; Decanoyl-[acp]; 3-Oxododecanoyl-[acp]; (3R)-3-Hydroxydodecanoyl-[acyl-carrier protein]; trans-Dodec-2-enoyl-[acp]; 3-Oxotetradecanoyl-[acp]; trans-Tetradec-2-enoyl-[acp]; Tetradecanoyl-[acp]; 3-Oxohexadecanoyl-[acp]; trans-Hexadec-2-enoyl-[acp]; Hexadecanoyl-[acp]; Octanoic acid; Tetradecanoic acid; (9Z)-Hexadecenoic acid; 3-Oxostearoyl-[acp]; (3R)-3-Hydroxyoctadecanoyl-[acyl-carrier protein]; (2E)-Octadecenoyl-[acp]; Hexadecenoyl-[acyl-carrier protein]; Long-chain acyl-[acyl-carrier protein]; n-7 Unsaturated acyl-[acyl-carrier protein]

Name of this pathway: Fatty acid biosynthesis - Actinoalloteichus sp. AHMU CJ021
KEGG pathway acta00061
Class: Metabolism > Lipid metabolism

Modules complete in this genome:
- beta-Oxidation, acyl-CoA synthesis (M00086)
- Fatty acid biosynthesis, initiation (M00082)

Related pathways:
- Citrate cycle (TCA cycle); Fatty acid degradation; Mycolic acid biosynthesis; beta-Alanine metabolism; Glycerolipid metabolism; Glycerophospholipid metabolism; Pyruvate metabolism; Lipoic acid metabolism
